# Biosynthesis of secondary metabolites - Bacillus subtilis subsp. subtilis 6051-HGW (part 1 of 3)
KEGG pathway bsh01110
Organism: Bacillus subtilis subsp. subtilis 6051-HGW (Prokaryotes > Bacteria > Bacilli > Bacillus)
Projected from a reference pathway through KEGG orthologs, so not all of it need apply to this organism.
Class: Pathway map

Valine/isoleucine biosynthesis, pyruvate => valine / 2-oxobutanoate => isoleucine (module M00019, complete in this genome):
(1) Pyruvate <=> (S)-2-Acetolactate. (S)-2-Acetolactate + CO2 <=> 2 Pyruvate (R00226, EC 2.2.1.6). Catalysed by acetolactate synthase I/II/III large subunit: ilvB (BSU6051_28310), alsS (BSU6051_36010); acetolactate synthase I/III small subunit: ilvH (BSU6051_28300).
(2) (S)-2-Acetolactate <=> 3-Hydroxy-3-methyl-2-oxobutanoic acid (R05071, EC 1.1.1.86). Catalysed by ketol-acid reductoisomerase: ilvC (BSU6051_28290).
(3) 3-Hydroxy-3-methyl-2-oxobutanoic acid <=> (R)-2,3-Dihydroxy-3-methylbutanoate. (R)-2,3-Dihydroxy-3-methylbutanoate + NADP+ <=> 3-Hydroxy-3-methyl-2-oxobutanoic acid + NADPH + H+ (R04440, EC 1.1.1.86). Catalysed by ketol-acid reductoisomerase: ilvC.
  Alternative to steps 2-3: (S)-2-Acetolactate => (R)-2,3-Dihydroxy-3-methylbutanoate. (R)-2,3-Dihydroxy-3-methylbutanoate + NADP+ <=> (S)-2-Acetolactate + NADPH + H+ (R04439, EC 1.1.1.86). Catalysed by ketol-acid reductoisomerase: ilvC.
(4) (R)-2,3-Dihydroxy-3-methylbutanoate <=> 3-Methyl-2-oxobutanoic acid. (R)-2,3-Dihydroxy-3-methylbutanoate <=> 3-Methyl-2-oxobutanoic acid + H2O (R04441, EC 4.2.1.9). Catalysed by dihydroxy-acid dehydratase: ilvD (BSU6051_21870).
(5) 3-Methyl-2-oxobutanoic acid <=> L-Valine. L-Valine + 2-Oxoglutarate <=> 3-Methyl-2-oxobutanoic acid + L-Glutamate (R01214, EC 2.6.1.42). Catalysed by branched-chain amino acid aminotransferase: ilvE (BSU6051_02390), ilvK (BSU6051_38550).
(6) New starting compound: 2-Oxobutanoate <=> (S)-2-Aceto-2-hydroxybutanoate. Pyruvate + 2-Oxobutanoate <=> (S)-2-Aceto-2-hydroxybutanoate + CO2 (R08648, EC 2.2.1.6). Catalysed by acetolactate synthase I/II/III large subunit: ilvB, alsS; acetolactate synthase I/III small subunit: ilvH.
(7) (S)-2-Aceto-2-hydroxybutanoate <=> (R)-3-Hydroxy-3-methyl-2-oxopentanoate (R05069, EC 1.1.1.86). Catalysed by ketol-acid reductoisomerase: ilvC.
(8) (R)-3-Hydroxy-3-methyl-2-oxopentanoate <=> (R)-2,3-Dihydroxy-3-methylpentanoate. (R)-2,3-Dihydroxy-3-methylpentanoate + NADP+ <=> (R)-3-Hydroxy-3-methyl-2-oxopentanoate + NADPH + H+ (R05068, EC 1.1.1.86). Catalysed by ketol-acid reductoisomerase: ilvC.
(9) (R)-2,3-Dihydroxy-3-methylpentanoate <=> (S)-3-Methyl-2-oxopentanoic acid. (R)-2,3-Dihydroxy-3-methylpentanoate <=> (S)-3-Methyl-2-oxopentanoic acid + H2O (R05070, EC 4.2.1.9). Catalysed by dihydroxy-acid dehydratase: ilvD.
(10) (S)-3-Methyl-2-oxopentanoic acid <=> L-Isoleucine. L-Isoleucine + 2-Oxoglutarate <=> (S)-3-Methyl-2-oxopentanoic acid + L-Glutamate (R02199, EC 2.6.1.42). Catalysed by branched-chain amino acid aminotransferase: ilvE, ilvK.

Histidine biosynthesis, PRPP => histidine (module M00026, complete in this genome):
(1) 5-Phospho-alpha-D-ribose 1-diphosphate <=> 1-(5-Phospho-D-ribosyl)-ATP. 1-(5-Phospho-D-ribosyl)-ATP + Diphosphate <=> ATP + 5-Phospho-alpha-D-ribose 1-diphosphate (R01071, EC 2.4.2.17). Catalysed by ATP phosphoribosyltransferase: hisG (BSU6051_34920); ATP phosphoribosyltransferase regulatory subunit: hisZ (BSU6051_34930).
(2) 1-(5-Phospho-D-ribosyl)-ATP <=> Phosphoribosyl-AMP. 1-(5-Phospho-D-ribosyl)-ATP + H2O <=> Phosphoribosyl-AMP + Diphosphate (R04035, EC 3.6.1.31). Catalysed by phosphoribosyl-AMP cyclohydrolase / phosphoribosyl-ATP pyrophosphohydrolase: hisI (BSU6051_34860).
(3) Phosphoribosyl-AMP <=> 5-(5-Phospho-D-ribosylaminoformimino)-1-(5-phosphoribosyl)-imidazole-4-carboxamide. Phosphoribosyl-AMP + H2O <=> 5-(5-Phospho-D-ribosylaminoformimino)-1-(5-phosphoribosyl)-imidazole-4-carboxamide (R04037, EC 3.5.4.19). Catalysed by phosphoribosyl-AMP cyclohydrolase / phosphoribosyl-ATP pyrophosphohydrolase: hisI.
(4) 5-(5-Phospho-D-ribosylaminoformimino)-1-(5-phosphoribosyl)-imidazole-4-carboxamide <=> N-(5'-Phospho-D-1'-ribulosylformimino)-5-amino-1-(5''-phospho-D-ribosyl)-4-imidazolecarboxamide (R04640, EC 5.3.1.16). Catalysed by phosphoribosylformimino-5-aminoimidazole carboxamide ribotide isomerase: hisA (BSU6051_34880).
(5) N-(5'-Phospho-D-1'-ribulosylformimino)-5-amino-1-(5''-phospho-D-ribosyl)-4-imidazolecarboxamide <=> D-erythro-1-(Imidazol-4-yl)glycerol 3-phosphate. N-(5'-Phospho-D-1'-ribulosylformimino)-5-amino-1-(5''-phospho-D-ribosyl)-4-imidazolecarboxamide + L-Glutamine <=> D-erythro-1-(Imidazol-4-yl)glycerol 3-phosphate + 1-(5'-Phosphoribosyl)-5-amino-4-imidazolecarboxamide + L-Glutamate (R04558, EC 4.3.2.10). Catalysed by imidazole glycerol-phosphate synthase subunit HisF: hisF (BSU6051_34870); imidazole glycerol-phosphate synthase subunit HisH: hisH (BSU6051_34890).
(6) D-erythro-1-(Imidazol-4-yl)glycerol 3-phosphate <=> 3-(Imidazol-4-yl)-2-oxopropyl phosphate. D-erythro-1-(Imidazol-4-yl)glycerol 3-phosphate <=> 3-(Imidazol-4-yl)-2-oxopropyl phosphate + H2O (R03457, EC 4.2.1.19). Catalysed by imidazoleglycerol-phosphate dehydratase: hisB (BSU6051_34900).
(7) 3-(Imidazol-4-yl)-2-oxopropyl phosphate <=> L-Histidinol phosphate. L-Histidinol phosphate + 2-Oxoglutarate <=> 3-(Imidazol-4-yl)-2-oxopropyl phosphate + L-Glutamate (R03243, EC 2.6.1.9). Catalysed by histidinol-phosphate aminotransferase: hisC (BSU6051_22620).
(8) L-Histidinol phosphate <=> L-Histidinol. L-Histidinol phosphate + H2O <=> L-Histidinol + Orthophosphate (R03013, EC 3.1.3.15). Catalysed by histidinol-phosphatase (PHP family): hisJ (BSU6051_29620).
(9) L-Histidinol <=> L-Histidinal. L-Histidinol + NAD+ <=> L-Histidinal + NADH + H+ (R03012, EC 1.1.1.23). Catalysed by histidinol dehydrogenase: hisD (BSU6051_34910).
(10) L-Histidinal <=> L-Histidine. L-Histidinal + H2O + NAD+ <=> L-Histidine + NADH + H+ (R01163, EC 1.1.1.23). Catalysed by histidinol dehydrogenase: hisD.

Riboflavin biosynthesis, plants and bacteria, GTP => riboflavin/FMN/FAD (module M00125, complete in this genome):
(1) GTP <=> 2,5-Diamino-6-(5-phospho-D-ribosylamino)pyrimidin-4(3H)-one. GTP + 4 H2O <=> Formate + 2,5-Diamino-6-(5-phospho-D-ribosylamino)pyrimidin-4(3H)-one + 2 Orthophosphate (R00425, EC 3.5.4.25). Catalysed by 3,4-dihydroxy 2-butanone 4-phosphate synthase / GTP cyclohydrolase II: ribAB (BSU6051_23260).
(2) 2,5-Diamino-6-(5-phospho-D-ribosylamino)pyrimidin-4(3H)-one <=> 5-Amino-6-(5'-phosphoribosylamino)uracil. 2,5-Diamino-6-(5-phospho-D-ribosylamino)pyrimidin-4(3H)-one + H2O <=> 5-Amino-6-(5'-phosphoribosylamino)uracil + Ammonia (R03459, EC 3.5.4.26). Catalysed by diaminohydroxyphosphoribosylaminopyrimidine deaminase / 5-amino-6-(5-phosphoribosylamino)uracil reductase: ribD (BSU6051_23280).
(3) 5-Amino-6-(5'-phosphoribosylamino)uracil <=> 5-Amino-6-(5'-phospho-D-ribitylamino)uracil. 5-Amino-6-(5'-phospho-D-ribitylamino)uracil + NADP+ <=> 5-Amino-6-(5'-phosphoribosylamino)uracil + NADPH + H+ (R03458, EC 1.1.1.193). Catalysed by diaminohydroxyphosphoribosylaminopyrimidine deaminase / 5-amino-6-(5-phosphoribosylamino)uracil reductase: ribD.
(4) 5-Amino-6-(5'-phospho-D-ribitylamino)uracil <=> 5-Amino-6-(1-D-ribitylamino)uracil. 5-Amino-6-(5'-phospho-D-ribitylamino)uracil + H2O <=> 5-Amino-6-(1-D-ribitylamino)uracil + Orthophosphate (R07280, EC 3.1.3.104). Catalysed by 5-amino-6-(5-phospho-D-ribitylamino)uracil phosphatase: ycsE (BSU6051_04040), yitU (BSU6051_11140), ywtE (BSU6051_35850).
(5) New starting compound: D-Ribulose 5-phosphate <=> L-3,4-Dihydroxybutan-2-one 4-phosphate. D-Ribulose 5-phosphate <=> L-3,4-Dihydroxybutan-2-one 4-phosphate + Formate (R07281, EC 4.1.99.12). Catalysed by 3,4-dihydroxy 2-butanone 4-phosphate synthase / GTP cyclohydrolase II: ribAB.
(6) 5-Amino-6-(1-D-ribitylamino)uracil + L-3,4-Dihydroxybutan-2-one 4-phosphate <=> 6,7-Dimethyl-8-(D-ribityl)lumazine. 5-Amino-6-(1-D-ribitylamino)uracil + L-3,4-Dihydroxybutan-2-one 4-phosphate <=> 6,7-Dimethyl-8-(D-ribityl)lumazine + 2 H2O + Orthophosphate (R04457, EC 2.5.1.78). Catalysed by 6,7-dimethyl-8-ribityllumazine synthase: ribH (BSU6051_23250).
(7) 6,7-Dimethyl-8-(D-ribityl)lumazine <=> Riboflavin. 2 6,7-Dimethyl-8-(D-ribityl)lumazine <=> Riboflavin + 5-Amino-6-(1-D-ribitylamino)uracil (R00066, EC 2.5.1.9). Catalysed by riboflavin synthase: ribE (BSU6051_23270).
(8) Riboflavin <=> FMN. ATP + Riboflavin <=> ADP + FMN (R00549, EC 2.7.1.26). Catalysed by riboflavin kinase: rbfK (BSU6051_29300); riboflavin kinase / FMN adenylyltransferase: ribC (BSU6051_16670).
(9) FMN <=> FAD. ATP + FMN <=> Diphosphate + FAD (R00161, EC 2.7.7.2). Catalysed by riboflavin kinase / FMN adenylyltransferase: ribC.

Menaquinone biosynthesis, chorismate (+ polyprenyl-PP) => menaquinol (module M00116, complete in this genome):
(1) Chorismate <=> Isochorismate (R01717, EC 5.4.4.2). Catalysed by isochorismate synthase: dhbC (BSU6051_31990); menaquinone-specific isochorismate synthase: menF (BSU6051_30830).
(2) Isochorismate <=> 2-Succinyl-5-enolpyruvyl-6-hydroxy-3-cyclohexene-1-carboxylate. Isochorismate + 2-Oxoglutarate <=> 2-Succinyl-5-enolpyruvyl-6-hydroxy-3-cyclohexene-1-carboxylate + CO2 (R08165, EC 2.2.1.9). Catalysed by 2-succinyl-5-enolpyruvyl-6-hydroxy-3-cyclohexene-1-carboxylate synthase: menD (BSU6051_30820).
(3) 2-Succinyl-5-enolpyruvyl-6-hydroxy-3-cyclohexene-1-carboxylate <=> (1R,6R)-6-Hydroxy-2-succinylcyclohexa-2,4-diene-1-carboxylate. 2-Succinyl-5-enolpyruvyl-6-hydroxy-3-cyclohexene-1-carboxylate <=> (1R,6R)-6-Hydroxy-2-succinylcyclohexa-2,4-diene-1-carboxylate + Pyruvate (R08166, EC 4.2.99.20). Catalysed by 2-succinyl-6-hydroxy-2,4-cyclohexadiene-1-carboxylate synthase: ytxM (BSU6051_30810).
(4) (1R,6R)-6-Hydroxy-2-succinylcyclohexa-2,4-diene-1-carboxylate <=> 2-Succinylbenzoate. 2-Succinylbenzoate + H2O <=> (1R,6R)-6-Hydroxy-2-succinylcyclohexa-2,4-diene-1-carboxylate (R04031, EC 4.2.1.113). Catalysed by o-succinylbenzoate synthase: menC (BSU6051_30780).
(5) 2-Succinylbenzoate <=> 2-Succinylbenzoyl-CoA. ATP + 2-Succinylbenzoate + CoA <=> AMP + Diphosphate + 2-Succinylbenzoyl-CoA (R04030, EC 6.2.1.26). Catalysed by o-succinylbenzoate---CoA ligase: menE (BSU6051_30790).
(6) 2-Succinylbenzoyl-CoA <=> 1,4-Dihydroxy-2-naphthoyl-CoA. 2-Succinylbenzoyl-CoA <=> 1,4-Dihydroxy-2-naphthoyl-CoA + H2O (R07263, EC 4.1.3.36). Catalysed by naphthoate synthase: menB (BSU6051_30800).
(7) 1,4-Dihydroxy-2-naphthoyl-CoA <=> 1,4-Dihydroxy-2-naphthoate. 1,4-Dihydroxy-2-naphthoyl-CoA + H2O <=> 1,4-Dihydroxy-2-naphthoate + CoA (R07262, EC 3.1.2.28). Catalysed by 1,4-dihydroxy-2-naphthoyl-CoA hydrolase: yuxO (BSU6051_31670).
(8) 1,4-Dihydroxy-2-naphthoate + all-trans-Polyprenyl diphosphate <=> Demethylmenaquinol. all-trans-Polyprenyl diphosphate + 1,4-Dihydroxy-2-naphthoate <=> Demethylmenaquinol + Diphosphate + CO2 (R10757, EC 2.5.1.74). Catalysed by 1,4-dihydroxy-2-naphthoate polyprenyltransferase: menA (BSU6051_38490).
(9) Demethylmenaquinol <=> Menaquinol. Demethylmenaquinol + S-Adenosyl-L-methionine <=> Menaquinol + S-Adenosyl-L-homocysteine (R09736, EC 2.1.1.163). Catalysed by demethylmenaquinone methyltransferase / 2-methoxy-6-polyprenyl-1,4-benzoquinol methylase: menH (BSU6051_22750).

C5 isoprenoid biosynthesis, non-mevalonate pathway (module M00096, complete in this genome):
(1) D-Glyceraldehyde 3-phosphate + Pyruvate <=> 1-Deoxy-D-xylulose 5-phosphate. Pyruvate + D-Glyceraldehyde 3-phosphate <=> 1-Deoxy-D-xylulose 5-phosphate + CO2 (R05636, EC 2.2.1.7). Catalysed by 1-deoxy-D-xylulose-5-phosphate synthase: dxs (BSU6051_24270).
(2) 1-Deoxy-D-xylulose 5-phosphate <=> 2-C-Methyl-D-erythritol 4-phosphate. 2-C-Methyl-D-erythritol 4-phosphate + NADP+ <=> 1-Deoxy-D-xylulose 5-phosphate + NADPH + H+ (R05688, EC 1.1.1.267). Catalysed by 1-deoxy-D-xylulose-5-phosphate reductoisomerase: dxr (BSU6051_16550).
(3) 2-C-Methyl-D-erythritol 4-phosphate <=> 4-(Cytidine 5'-diphospho)-2-C-methyl-D-erythritol. 2-C-Methyl-D-erythritol 4-phosphate + CTP <=> 4-(Cytidine 5'-diphospho)-2-C-methyl-D-erythritol + Diphosphate (R05633, EC 2.7.7.60). Catalysed by 2-C-methyl-D-erythritol 4-phosphate cytidylyltransferase: ispD (BSU6051_00900).
(4) 4-(Cytidine 5'-diphospho)-2-C-methyl-D-erythritol <=> 2-Phospho-4-(cytidine 5'-diphospho)-2-C-methyl-D-erythritol. 4-(Cytidine 5'-diphospho)-2-C-methyl-D-erythritol + ATP <=> 2-Phospho-4-(cytidine 5'-diphospho)-2-C-methyl-D-erythritol + ADP (R05634, EC 2.7.1.148). Catalysed by 4-diphosphocytidyl-2-C-methyl-D-erythritol kinase: ispE (BSU6051_00460).
(5) 2-Phospho-4-(cytidine 5'-diphospho)-2-C-methyl-D-erythritol <=> 2-C-Methyl-D-erythritol 2,4-cyclodiphosphate. 2-Phospho-4-(cytidine 5'-diphospho)-2-C-methyl-D-erythritol <=> 2-C-Methyl-D-erythritol 2,4-cyclodiphosphate + CMP (R05637, EC 4.6.1.12). Catalysed by 2-C-methyl-D-erythritol 2,4-cyclodiphosphate synthase: ispF (BSU6051_00910).
(6) 2-C-Methyl-D-erythritol 2,4-cyclodiphosphate <=> 1-Hydroxy-2-methyl-2-butenyl 4-diphosphate. 2-C-Methyl-D-erythritol 2,4-cyclodiphosphate + 2 Reduced ferredoxin <=> 1-Hydroxy-2-methyl-2-butenyl 4-diphosphate + H2O + 2 Oxidized ferredoxin (R08689, EC 1.17.7.1). Catalysed by (E)-4-hydroxy-3-methylbut-2-enyl-diphosphate synthase: ispG (BSU6051_25070). Alternatively: 1-Hydroxy-2-methyl-2-butenyl 4-diphosphate + H2O + Oxidized flavodoxin <=> 2-C-Methyl-D-erythritol 2,4-cyclodiphosphate + Reduced flavodoxin (R10859, EC 1.17.7.3). Catalysed by (E)-4-hydroxy-3-methylbut-2-enyl-diphosphate synthase: ispG.
(7) 1-Hydroxy-2-methyl-2-butenyl 4-diphosphate <=> Isopentenyl diphosphate. 1-Hydroxy-2-methyl-2-butenyl 4-diphosphate + 2 Reduced ferredoxin + 2 H+ <=> Isopentenyl diphosphate + 2 Oxidized ferredoxin + H2O (R05884, EC 1.17.7.4). Catalysed by 4-hydroxy-3-methylbut-2-en-1-yl diphosphate reductase: ispH (BSU6051_25160).
(8) Isopentenyl diphosphate <=> Dimethylallyl diphosphate (R01123, EC 5.3.3.2). Catalysed by isopentenyl-diphosphate Delta-isomerase: fni (BSU6051_22870).

Siroheme biosynthesis, glutamyl-tRNA => siroheme (module M00846, complete in this genome):
(1) L-Glutamyl-tRNA(Glu) <=> (S)-4-Amino-5-oxopentanoate. L-Glutamyl-tRNA(Glu) + NADPH + H+ <=> (S)-4-Amino-5-oxopentanoate + tRNA(Glu) + NADP+ (R04109, EC 1.2.1.70). Catalysed by glutamyl-tRNA reductase: hemA (BSU6051_28170).
(2) (S)-4-Amino-5-oxopentanoate <=> 5-Aminolevulinate. 5-Aminolevulinate <=> (S)-4-Amino-5-oxopentanoate (R02272, EC 5.4.3.8). Catalysed by glutamate-1-semialdehyde 2,1-aminomutase: gsaB (BSU6051_08710), hemL (BSU6051_28120).
(3) 5-Aminolevulinate <=> Porphobilinogen. 2 5-Aminolevulinate <=> Porphobilinogen + 2 H2O (R00036, EC 4.2.1.24). Catalysed by porphobilinogen synthase: hemB (BSU6051_28130).
(4) Porphobilinogen <=> Hydroxymethylbilane. 4 Porphobilinogen + H2O <=> Hydroxymethylbilane + 4 Ammonia (R00084, EC 2.5.1.61). Catalysed by hydroxymethylbilane synthase: hemC (BSU6051_28150).
(5) Hydroxymethylbilane <=> Uroporphyrinogen III. Hydroxymethylbilane <=> Uroporphyrinogen III + H2O (R03165, EC 4.2.1.75). Catalysed by uroporphyrinogen-III synthase: yjjA (BSU6051_12230), hemD (BSU6051_28140); uroporphyrinogen III methyltransferase / synthase: nasF (BSU6051_03280).
(6) Uroporphyrinogen III <=> Precorrin 2. 2 S-Adenosyl-L-methionine + Uroporphyrinogen III <=> 2 S-Adenosyl-L-homocysteine + Precorrin 2 (R03194, EC 2.1.1.107). Catalysed by uroporphyrin-III C-methyltransferase: sumT (BSU6051_15610); uroporphyrinogen III methyltransferase / synthase: nasF.
(7) Precorrin 2 <=> Sirohydrochlorin. Precorrin 2 + NAD+ <=> Sirohydrochlorin + NADH + H+ (R03947, EC 1.3.1.76). Catalysed by precorrin-2 dehydrogenase: sirC (BSU6051_15630).
(8) Sirohydrochlorin <=> Siroheme. Siroheme + 2 H+ <=> Fe2+ + Sirohydrochlorin (R02864, EC 4.99.1.4). Catalysed by sirohydrochlorin ferrochelatase: sirB (BSU6051_15620).

Shikimate pathway, phosphoenolpyruvate + erythrose-4P => chorismate (module M00022, complete in this genome):
(1) Phosphoenolpyruvate + D-Erythrose 4-phosphate <=> 2-Dehydro-3-deoxy-D-arabino-heptonate 7-phosphate. Phosphoenolpyruvate + D-Erythrose 4-phosphate + H2O <=> 2-Dehydro-3-deoxy-D-arabino-heptonate 7-phosphate + Orthophosphate (R01826, EC 2.5.1.54). Catalysed by 3-deoxy-7-phosphoheptulonate synthase / chorismate mutase: aroA (BSU6051_29750).
(2) 2-Dehydro-3-deoxy-D-arabino-heptonate 7-phosphate <=> 3-Dehydroquinate. 2-Dehydro-3-deoxy-D-arabino-heptonate 7-phosphate <=> 3-Dehydroquinate + Orthophosphate (R03083, EC 4.2.3.4). Catalysed by 3-dehydroquinate synthase: aroB (BSU6051_22700).
(3) 3-Dehydroquinate <=> 3-Dehydroshikimate. 3-Dehydroquinate <=> 3-Dehydroshikimate + H2O (R03084, EC 4.2.1.10). Catalysed by 3-dehydroquinate dehydratase I: aroC (BSU6051_23080); 3-dehydroquinate dehydratase II: yqhS (BSU6051_24470).
(4) 3-Dehydroshikimate <=> Shikimate. Shikimate + NADP+ <=> 3-Dehydroshikimate + NADPH + H+ (R02413, EC 1.1.1.25). Catalysed by shikimate dehydrogenase: aroD (BSU6051_25660).
(5) Shikimate <=> Shikimate 3-phosphate. ATP + Shikimate <=> ADP + Shikimate 3-phosphate (R02412, EC 2.7.1.71). Catalysed by shikimate kinase: aroK (BSU6051_03150).
(6) Shikimate 3-phosphate <=> 5-O-(1-Carboxyvinyl)-3-phosphoshikimate. Phosphoenolpyruvate + Shikimate 3-phosphate <=> Orthophosphate + 5-O-(1-Carboxyvinyl)-3-phosphoshikimate (R03460, EC 2.5.1.19). Catalysed by 3-phosphoshikimate 1-carboxyvinyltransferase: aroE (BSU6051_22600).
(7) 5-O-(1-Carboxyvinyl)-3-phosphoshikimate <=> Chorismate. 5-O-(1-Carboxyvinyl)-3-phosphoshikimate <=> Chorismate + Orthophosphate (R01714, EC 4.2.3.5). Catalysed by chorismate synthase: aroF (BSU6051_22710).

Threonine biosynthesis, aspartate => homoserine => threonine (module M00018, complete in this genome):
(1) L-Aspartate <=> 4-Phospho-L-aspartate. ATP + L-Aspartate <=> ADP + 4-Phospho-L-aspartate (R00480, EC 2.7.2.4). Catalysed by aspartate kinase: yclM (BSU6051_03790), dapG (BSU6051_16760), lysC (BSU6051_28470).
(2) 4-Phospho-L-aspartate <=> L-Aspartate 4-semialdehyde. L-Aspartate 4-semialdehyde + Orthophosphate + NADP+ <=> 4-Phospho-L-aspartate + NADPH + H+ (R02291, EC 1.2.1.11). Catalysed by aspartate-semialdehyde dehydrogenase: asd (BSU6051_16750).
(3) L-Aspartate 4-semialdehyde <=> L-Homoserine. L-Homoserine + NAD+ <=> L-Aspartate 4-semialdehyde + NADH + H+ (R01773, EC 1.1.1.3). Catalysed by homoserine dehydrogenase: hom (BSU6051_32260). Alternatively: L-Homoserine + NADP+ <=> L-Aspartate 4-semialdehyde + NADPH + H+ (R01775, EC 1.1.1.3). Catalysed by homoserine dehydrogenase: hom.
(4) L-Homoserine <=> O-Phospho-L-homoserine. ATP + L-Homoserine <=> ADP + O-Phospho-L-homoserine (R01771, EC 2.7.1.39). Catalysed by homoserine kinase: thrB (BSU6051_32240).
(5) O-Phospho-L-homoserine <=> L-Threonine. O-Phospho-L-homoserine + H2O <=> L-Threonine + Orthophosphate (R01466, EC 4.2.3.1). Catalysed by threonine synthase: thrC (BSU6051_32250).

Bacilysin biosynthesis, prephenate => bacilysin (module M00787, complete in this genome):
(1) Prephenate <=> 3-[(4R)-4-Hydroxycyclohexa-1,5-dien-1-yl]-2-oxopropanoate. Prephenate <=> 3-[(4R)-4-Hydroxycyclohexa-1,5-dien-1-yl]-2-oxopropanoate + CO2 (R10934, EC 4.1.1.100). Catalysed by prephenate decarboxylase: bacA (BSU6051_37740).
(2) 3-[(4R)-4-Hydroxycyclohexa-1,5-dien-1-yl]-2-oxopropanoate <=> 3-[(1E,4R)-4-Hydroxycyclohex-2-en-1-ylidene]-2-oxopropanoate (R11065, EC 5.3.3.19). Catalysed by 3-[(4R)-4-hydroxycyclohexa-1,5-dien-1-yl]-2-oxopropanoate isomerase: bacB (BSU6051_37730).
(3) 3-[(1E,4R)-4-Hydroxycyclohex-2-en-1-ylidene]-2-oxopropanoate => (3E)-3-[(1R,5R,6S)-5-Hydroxy-7-oxabicyclo[4.1.0]heptan-2-ylidene]-2-oxopropanoate. Reaction R11066. No gene is listed for this step.
(4) (3E)-3-[(1R,5R,6S)-5-Hydroxy-7-oxabicyclo[4.1.0]heptan-2-ylidene]-2-oxopropanoate <=> 3-[(1R,2S,5R,6S)-5-Hydroxy-7-oxabicyclo[4.1.0]heptan-2-yl]-2-oxopropanoate. (3E)-3-[(1R,5R,6S)-5-Hydroxy-7-oxabicyclo[4.1.0]heptan-2-ylidene]-2-oxopropanoate + NADH + H+ <=> 3-[(1R,2S,5R,6S)-5-Hydroxy-7-oxabicyclo[4.1.0]heptan-2-yl]-2-oxopropanoate + NAD+ (R11067). Catalysed by bacilysin biosynthesis oxidoreductase BacG: ywfH (BSU6051_37680).
(5) 3-[(1R,2S,5R,6S)-5-Hydroxy-7-oxabicyclo[4.1.0]heptan-2-yl]-2-oxopropanoate <=> L-Dihydroanticapsin. 3-[(1R,2S,5R,6S)-5-Hydroxy-7-oxabicyclo[4.1.0]heptan-2-yl]-2-oxopropanoate + L-Phenylalanine <=> L-Dihydroanticapsin + Phenylpyruvate (R11068). Catalysed by bacilysin biosynthesis transaminase BacF: bacF (BSU6051_37690).
(6) L-Dihydroanticapsin <=> L-Anticapsin. L-Dihydroanticapsin + NAD+ <=> L-Anticapsin + NADH + H+ (R10917, EC 1.1.1.385). Catalysed by dihydroanticapsin dehydrogenase: bacC (BSU6051_37720).
(7) L-Anticapsin <=> Bacilysin. L-Anticapsin + L-Alanine + ATP <=> Bacilysin + Orthophosphate + ADP (R11064, EC 6.3.2.49). Catalysed by L-alanine-L-anticapsin ligase: bacD (BSU6051_37710).

Pantothenate biosynthesis, valine/L-aspartate => pantothenate (module M00119, complete in this genome):
(1) L-Valine <=> 3-Methyl-2-oxobutanoic acid. Reaction R01214 (ilvE, ilvK), as in step 5 of module M00019.
(2) 3-Methyl-2-oxobutanoic acid <=> 2-Dehydropantoate. 5,10-Methylenetetrahydrofolate + 3-Methyl-2-oxobutanoic acid + H2O <=> Tetrahydrofolate + 2-Dehydropantoate (R01226, EC 2.1.2.11). Catalysed by 3-methyl-2-oxobutanoate hydroxymethyltransferase: panB (BSU6051_22430).
(3) 2-Dehydropantoate <=> (R)-Pantoate. (R)-Pantoate + NADP+ <=> 2-Dehydropantoate + NADPH + H+ (R02472, EC 1.1.1.169). Catalysed by 2-dehydropantoate 2-reductase: panE (BSU6051_14440), ylbQ (BSU6051_15110).
(4) New starting compound: L-Aspartate <=> beta-Alanine. L-Aspartate <=> beta-Alanine + CO2 (R00489, EC 4.1.1.11). Catalysed by aspartate 1-decarboxylase: panD (BSU6051_22410).
(5) (R)-Pantoate + beta-Alanine <=> Pantothenate. ATP + (R)-Pantoate + beta-Alanine <=> AMP + Diphosphate + Pantothenate (R02473, EC 6.3.2.1). Catalysed by pantoate--beta-alanine ligase: panC (BSU6051_22420).

Leucine biosynthesis, 2-oxoisovalerate => 2-oxoisocaproate (module M00432, complete in this genome):
(1) 3-Methyl-2-oxobutanoic acid + Acetyl-CoA <=> alpha-Isopropylmalate. alpha-Isopropylmalate + CoA <=> Acetyl-CoA + 3-Methyl-2-oxobutanoic acid + H2O (R01213, EC 2.3.3.13). Catalysed by 2-isopropylmalate synthase: leuA (BSU6051_28280).
(2) alpha-Isopropylmalate <=> (2R,3S)-3-Isopropylmalate. alpha-Isopropylmalate <=> 2-Isopropylmaleate + H2O (R03968, EC 4.2.1.33). Catalysed by 3-isopropylmalate/(R)-2-methylmalate dehydratase large subunit: leuC (BSU6051_28260); 3-isopropylmalate/(R)-2-methylmalate dehydratase small subunit: leuD (BSU6051_28250). Then: (2R,3S)-3-Isopropylmalate <=> 2-Isopropylmaleate + H2O (R04001, EC 4.2.1.33). Catalysed by 3-isopropylmalate/(R)-2-methylmalate dehydratase large subunit: leuC; 3-isopropylmalate/(R)-2-methylmalate dehydratase small subunit: leuD.
(3) (2R,3S)-3-Isopropylmalate => 4-Methyl-2-oxopentanoate. (2R,3S)-3-Isopropylmalate + NAD+ <=> (2S)-2-Isopropyl-3-oxosuccinate + NADH + H+ (R04426, EC 1.1.1.85). Catalysed by 3-isopropylmalate dehydrogenase: leuB (BSU6051_28270). Then: 4-Methyl-2-oxopentanoate + CO2 <=> (2S)-2-Isopropyl-3-oxosuccinate (R01652). Non-enzymatic.

dTDP-L-Rha biosynthesis, Glc-1P => dTDP-L-Rha (module M00793, complete in this genome):
(1) D-Glucose 1-phosphate <=> dTDP-glucose. dTTP + D-Glucose 1-phosphate <=> Diphosphate + dTDP-glucose (R02328, EC 2.7.7.24). Catalysed by glucose-1-phosphate thymidylyltransferase: spsI (BSU6051_37840).
(2) dTDP-glucose <=> dTDP-4-oxo-6-deoxy-D-glucose. dTDP-glucose <=> dTDP-4-oxo-6-deoxy-D-glucose + H2O (R06513, EC 4.2.1.46). Catalysed by dTDP-glucose 4,6-dehydratase: spsJ (BSU6051_37830).
(3) dTDP-4-oxo-6-deoxy-D-glucose <=> dTDP-4-dehydro-beta-L-rhamnose (R06514, EC 5.1.3.13). Catalysed by dTDP-4-dehydrorhamnose 3,5-epimerase: spsL (BSU6051_37810).
(4) dTDP-4-dehydro-beta-L-rhamnose <=> dTDP-L-rhamnose. dTDP-L-rhamnose + NADP+ <=> dTDP-4-dehydro-beta-L-rhamnose + NADPH + H+ (R02777, EC 1.1.1.133). Catalysed by dTDP-4-dehydrorhamnose reductase: spsK (BSU6051_37820).

C10-C20 isoprenoid biosynthesis, bacteria (module M00364, complete in this genome):
(1) Dimethylallyl diphosphate + Isopentenyl diphosphate <=> Geranyl diphosphate. Dimethylallyl diphosphate + Isopentenyl diphosphate <=> Diphosphate + Geranyl diphosphate (R01658, EC 2.5.1.1). Catalysed by geranylgeranyl diphosphate synthase, type II: ispA (BSU6051_24280).
(2) Geranyl diphosphate + Isopentenyl diphosphate <=> trans,trans-Farnesyl diphosphate. Geranyl diphosphate + Isopentenyl diphosphate <=> Diphosphate + trans,trans-Farnesyl diphosphate (R02003, EC 2.5.1.10). Catalysed by geranylgeranyl diphosphate synthase, type II: ispA.
(3) trans,trans-Farnesyl diphosphate + Isopentenyl diphosphate <=> Geranylgeranyl diphosphate. trans,trans-Farnesyl diphosphate + Isopentenyl diphosphate <=> Diphosphate + Geranylgeranyl diphosphate (R02061, EC 2.5.1.29). Catalysed by geranylgeranyl diphosphate synthase, type II: ispA.

Kanosamine biosynthesis, glucose-6P => kanosamine (module M00877, complete in this genome):
(1) D-Glucose 6-phosphate <=> 3-Dehydro-D-glucose 6-phosphate. D-Glucose 6-phosphate + NAD+ <=> 3-Dehydro-D-glucose 6-phosphate + NADH + H+ (R10519, EC 1.1.1.361). Catalysed by glucose-6-phosphate 3-dehydrogenase: ntdC (BSU6051_10530).
(2) 3-Dehydro-D-glucose 6-phosphate <=> Kanosamine 6-phosphate. Kanosamine 6-phosphate + 2-Oxoglutarate <=> 3-Dehydro-D-glucose 6-phosphate + L-Glutamate (R10698, EC 2.6.1.104). Catalysed by 3-dehydro-glucose-6-phosphate---glutamate transaminase: ntdA (BSU6051_10550).
(3) Kanosamine 6-phosphate <=> Kanosamine. Kanosamine 6-phosphate + H2O <=> Kanosamine + Orthophosphate (R10547, EC 3.1.3.92). Catalysed by kanosamine-6-phosphate phosphatase: ntdB (BSU6051_10540).

Cysteine biosynthesis, serine => cysteine (module M00021, complete in this genome):
(1) L-Serine <=> O-Acetyl-L-serine. L-Serine + Acetyl-CoA <=> O-Acetyl-L-serine + CoA (R00586, EC 2.3.1.30). Catalysed by serine O-acetyltransferase: cysE (BSU6051_00930).
(2) O-Acetyl-L-serine + Hydrogen sulfide <=> L-Cysteine. O-Acetyl-L-serine + Hydrogen sulfide <=> L-Cysteine + Acetate (R00897, EC 2.5.1.47). Catalysed by cysteine synthase: cysK (BSU6051_00730), ytkP (BSU6051_29970).

Heme biosynthesis, plants and bacteria, glutamate => heme (module M00121, partly present):
(1) L-Glutamate <=> L-Glutamyl-tRNA(Glu). Reaction R05578. No gene is listed for this step.
(2) L-Glutamyl-tRNA(Glu) <=> (S)-4-Amino-5-oxopentanoate. Reaction R04109 (hemA), as in step 1 of module M00846.
(3) (S)-4-Amino-5-oxopentanoate <=> 5-Aminolevulinate. Reaction R02272 (gsaB, hemL), as in step 2 of module M00846.
(4) 5-Aminolevulinate <=> Porphobilinogen. Reaction R00036 (hemB), as in step 3 of module M00846.
(5) Porphobilinogen <=> Hydroxymethylbilane. Reaction R00084 (hemC), as in step 4 of module M00846.
(6) Hydroxymethylbilane <=> Uroporphyrinogen III. Reaction R03165 (yjjA, hemD, nasF), as in step 5 of module M00846.
(7) Uroporphyrinogen III <=> Coproporphyrinogen III. Uroporphyrinogen III <=> Coproporphyrinogen III + 4 CO2 (R03197, EC 4.1.1.37). Catalysed by uroporphyrinogen decarboxylase: hemE (BSU6051_10120).
(8) Coproporphyrinogen III <=> Protoporphyrinogen IX. Coproporphyrinogen III + 2 S-Adenosyl-L-methionine <=> Protoporphyrinogen IX + 2 CO2 + 2 L-Methionine + 2 5'-Deoxyadenosine (R06895, EC 1.3.98.3). Catalysed by oxygen-independent coproporphyrinogen III oxidase: hemZ (BSU6051_09840), hemN (BSU6051_25500).
(9) Protoporphyrinogen IX <=> Protoporphyrin. Protoporphyrinogen IX + 3 Oxygen <=> Protoporphyrin + 3 Hydrogen peroxide (R03222, EC 1.3.3.4). Catalysed by protoporphyrinogen/coproporphyrinogen III oxidase: hemY (BSU6051_10140).
(10) Protoporphyrin <=> Heme. Protoporphyrin + Fe2+ <=> Heme + 2 H+ (R00310, EC 4.98.1.1). Catalysed by protoporphyrin/coproporphyrin ferrochelatase: hemH (BSU6051_10130).

Lysine biosynthesis, DAP aminotransferase pathway, aspartate => lysine (module M00527, partly present):
(1) L-Aspartate <=> 4-Phospho-L-aspartate. Reaction R00480 (yclM, dapG, lysC), as in step 1 of module M00018.
(2) 4-Phospho-L-aspartate <=> L-Aspartate 4-semialdehyde. Reaction R02291 (asd), as in step 2 of module M00018.
